Glycine, serine, alanine, and threonine metabolism in Escherichia coli MS 107 1
Subsystem of AGORA2 Escherichia coli MS 107 1, a genome-scale metabolic model of Escherichia coli MS 107 1, version 2.01. It holds 22 reactions and 40 genes.

- ammonioacetone + H2O + O2 -> Hydrogen peroxide + methylglyoxal + Ammonium in the cytosol. Aminoacetone:Oxygen Oxidoreductase (Deaminating) (Flavin-Containing) (EC 1.4.3.21, 1.4.3.4, 1.4.3.6), encoded by HMPREF9345_RS02055. Rhea 28189; KEGG R02529; MetaNetX MNXR95149.
- L-aspartate + ATP -> 4-Phospho-L-aspartate + ADP in the cytosol. aspartate kinase, irreversible, encoded by 679207.4.1035.peg or 679207.4.2905.peg or 679207.4.4298.peg.
- L-Aspartate 4-semialdehyde + NADP+ + phosphate <-> 4-Phospho-L-aspartate + H+ + NADPH in the cytosol. aspartate-semialdehyde dehydrogenase (EC 1.2.1.11), encoded by 679207.4.3041_2.peg or 679207.4.377_2.peg. MetaNetX MNXR832.
- Choline + NAD+ -> betaine aldehyde + H+ + NADH in the cytosol. choline dehydrogenase (EC 1.1.1.-, 1.1.1.1), encoded by HMPREF9345_RS13025 or (HMPREF9345_RS07115 or WP_001593906.1 or HMPREF9345_RS21910 or HMPREF9345_RS02145 or HMPREF9345_RS01755 or WP_000737352.1 or HMPREF9345_RS0124350 or WP_000855625.1 or HMPREF9345_RS13120). Rhea 33054; KEGG R08557; MetaNetX MNXR96697.
- betaine aldehyde + H2O + NAD+ -> glycine betaine + 2 H+ + NADH in the cytosol. betaine-aldehyde dehydrogenase (EC 1.2.1.8), encoded by HMPREF9345_RS13030. Rhea 15308; KEGG R02565; MetaNetX MNXR96237.
- betaine aldehyde + H2O + NADP+ -> glycine betaine + 2 H+ + NADPH in the cytosol. betaine-aldehyde dehydrogenase (EC 1.2.1.8), encoded by HMPREF9345_RS13030. Rhea 30070; KEGG R02566; MetaNetX MNXR96238.
- L-homoserine + NAD+ <-> L-Aspartate 4-semialdehyde + H+ + NADH in the cytosol. homoserine dehydrogenase (NADH) (EC 1.1.1.3), encoded by 679207.4.1035_1.peg or 679207.4.4298_1.peg. MetaNetX MNXR3044.
- L-homoserine + NADP+ <-> L-Aspartate 4-semialdehyde + H+ + NADPH in the cytosol. homoserine dehydrogenase (NADPH) (EC 1.1.1.3), encoded by 679207.4.1035.peg or 679207.4.4298.peg. MetaNetX MNXR3045.
- ATP + L-homoserine -> ADP + H+ + O-phosphonato-L-homoserine(2-) in the cytosol. homoserine kinase (EC 2.7.1.39), encoded by 679207.4.1036_6.peg. Rhea 13988; KEGG R01771; MetaNetX MNXR100737.
- H2O + O-phosphonato-L-homoserine(2-) -> phosphate + L-threonine in the cytosol. Threonine Synthase (EC 4.2.3.1), encoded by 679207.4.1037.peg. KEGG R01466; MetaNetX MNXR104846.
- L-threonine -> Acetaldehyde + Glycine in the cytosol. Threonine aldolase, encoded by 679207.4.2036.peg.
- Glycine + H+ + Lipoylprotein -> S-Aminomethyldihydrolipoylprotein + CO2 in the cytosol. glycine-cleavage complex (EC 1.4.4.2), encoded by HMPREF9345_RS19845 or WP_001266922.1. MetaNetX MNXR55549.
- S-Aminomethyldihydrolipoylprotein + 5,6,7,8-Tetrahydrofolate -> Dihydrolipolprotein + 5,10-Methylenetetrahydrofolate + Ammonium in the cytosol. glycine cleavage complex (EC 2.1.2.10), encoded by (HMPREF9345_RS19855 and HMPREF9345_RS19850) or (WP_001028614.1 or HMPREF9345_RS10430). MetaNetX MNXR82977.
- Dihydrolipolprotein + NAD+ -> H+ + Lipoylprotein + NADH in the cytosol. glycine-cleavage complex (EC 1.8.1.4), encoded by HMPREF9345_RS17575 or (HMPREF9345_RS19845 and HMPREF9345_RS19850) or (unknown gene and HMPREF9345_RS19850 and unknown gene). MetaNetX MNXR2572.
- L-serine + 5,6,7,8-Tetrahydrofolate <-> Glycine + H2O + 5,10-Methylenetetrahydrofolate in the cytosol. Glycine Hydroxymethyltransferase, Reversible (EC 2.1.2.1), encoded by 679207.4.2654.peg. Rhea 15484; KEGG R00945; MetaNetX MNXR100142.
- Acetyl-CoA + Glycine <-> L-2-amino-3-oxobutanoic acid + CoA in the cytosol. glycine C-acetyltransferase (EC 2.3.1.29), encoded by 679207.4.157_4.peg or 679207.4.553_5.peg. MetaNetX MNXR69171.
- NAD+ + L-threonine -> L-2-amino-3-oxobutanoic acid + H+ + NADH in the cytosol. L-threonine dehydrogenase (EC 1.1.1.103), encoded by 679207.4.158.peg. MetaNetX MNXR69968.
- L-threonine -> 2-Oxobutanoate + Ammonium in the cytosol. L-Threonine Deaminase (EC 4.3.1.19), encoded by 679207.4.1968_2.peg or 679207.4.3707_3.peg. KEGG R00996; MetaNetX MNXR104714.
- H2O + H+ + O-Carbamoyl-L-serine <-> CO2 + 2 Ammonium + Pyruvate in the cytosol. O-carbamoyl-L-serine ammonia-lyase (decarboxylating; pyruvate-forming), encoded by WP_000626410.1.
- 3-phosphonatooxypyruvate(3-) + L-glutamate -> 2-Oxoglutarate + O-Phospho-L-serine in the cytosol. Phosphoserine Transaminase (EC 2.6.1.52), encoded by 679207.4.1995_2.peg. Rhea 14332; KEGG R04173; MetaNetX MNXR103225.
- H2O + O-Phospho-L-serine -> phosphate + L-serine in the cytosol. Phosphoserine Phosphatase (L-Serine) (EC 3.1.3.3), encoded by 679207.4.1016_4.peg. Rhea 21211; KEGG R00582; MetaNetX MNXR103260.
- D-serine -> Ammonium + Pyruvate in the cytosol. d_Serine deaminase (EC 4.3.1.18), encoded by WP_000426427.1 or HMPREF9345_RS11960. MetaNetX MNXR84189.